# Valine, leucine and isoleucine biosynthesis - Cupriavidus sp. ISTL7
KEGG pathway cupr00290
Organism: Cupriavidus sp. ISTL7 (Prokaryotes > Bacteria > Betaproteobacteria > Cupriavidus)
Genes are placed on KEGG's reference pathway by orthology. The organism may not use every step.
Only part of this genome's gene assignments is listed here.
Class: Metabolism > Amino acid metabolism

Valine/isoleucine biosynthesis, pyruvate => valine / 2-oxobutanoate => isoleucine (module M00019, complete in this genome)
1) Pyruvate => (S)-2-Acetolactate. (S)-2-Acetolactate + CO2 <=> 2 Pyruvate (R00226, EC 2.2.1.6). Catalysed by acetolactate synthase I/II/III large subunit: IC580_04410; acetolactate synthase I/III small subunit: ilvN (IC580_04415).
2) (S)-2-Acetolactate <=> 3-Hydroxy-3-methyl-2-oxobutanoic acid (R05071, EC 1.1.1.86). Catalysed by ketol-acid reductoisomerase: ilvC (IC580_04420).
3) 3-Hydroxy-3-methyl-2-oxobutanoic acid <=> (R)-2,3-Dihydroxy-3-methylbutanoate. (R)-2,3-Dihydroxy-3-methylbutanoate + NADP+ <=> 3-Hydroxy-3-methyl-2-oxobutanoic acid + NADPH + H+ (R04440, EC 1.1.1.86). Catalysed by ketol-acid reductoisomerase: ilvC.
* Alternative to steps 2-3: (S)-2-Acetolactate => (R)-2,3-Dihydroxy-3-methylbutanoate. (R)-2,3-Dihydroxy-3-methylbutanoate + NADP+ <=> (S)-2-Acetolactate + NADPH + H+ (R04439, EC 1.1.1.86). Catalysed by ketol-acid reductoisomerase: ilvC.
4) (R)-2,3-Dihydroxy-3-methylbutanoate => 3-Methyl-2-oxobutanoic acid. (R)-2,3-Dihydroxy-3-methylbutanoate <=> 3-Methyl-2-oxobutanoic acid + H2O (R04441, EC 4.2.1.9). Catalysed by dihydroxy-acid dehydratase: ilvD (IC580_02270), ilvD (IC580_02275).
5) 3-Methyl-2-oxobutanoic acid => L-Valine. Reaction R01214.
6) New starting compound: 2-Oxobutanoate => (S)-2-Aceto-2-hydroxybutanoate. Pyruvate + 2-Oxobutanoate <=> (S)-2-Aceto-2-hydroxybutanoate + CO2 (R08648, EC 2.2.1.6). Catalysed by acetolactate synthase I/II/III large subunit: IC580_04410; acetolactate synthase I/III small subunit: ilvN.
7) (S)-2-Aceto-2-hydroxybutanoate <=> (R)-3-Hydroxy-3-methyl-2-oxopentanoate (R05069, EC 1.1.1.86). Catalysed by ketol-acid reductoisomerase: ilvC.
8) (R)-3-Hydroxy-3-methyl-2-oxopentanoate <=> (R)-2,3-Dihydroxy-3-methylpentanoate. (R)-2,3-Dihydroxy-3-methylpentanoate + NADP+ <=> (R)-3-Hydroxy-3-methyl-2-oxopentanoate + NADPH + H+ (R05068, EC 1.1.1.86). Catalysed by ketol-acid reductoisomerase: ilvC.
9) (R)-2,3-Dihydroxy-3-methylpentanoate => (S)-3-Methyl-2-oxopentanoic acid. (R)-2,3-Dihydroxy-3-methylpentanoate <=> (S)-3-Methyl-2-oxopentanoic acid + H2O (R05070, EC 4.2.1.9). Catalysed by dihydroxy-acid dehydratase: ilvD.
10) (S)-3-Methyl-2-oxopentanoic acid => L-Isoleucine. Reaction R02199.

Leucine biosynthesis, 2-oxoisovalerate => 2-oxoisocaproate (module M00432, complete in this genome)
1) 3-Methyl-2-oxobutanoic acid + Acetyl-CoA => alpha-Isopropylmalate. Reaction R01213.
2) alpha-Isopropylmalate <=> (2R,3S)-3-Isopropylmalate. alpha-Isopropylmalate <=> 2-Isopropylmaleate + H2O (R03968, EC 4.2.1.33). Catalysed by 3-isopropylmalate/(R)-2-methylmalate dehydratase small subunit: leuD (IC580_09930). Then: (2R,3S)-3-Isopropylmalate <=> 2-Isopropylmaleate + H2O (R04001, EC 4.2.1.33). Catalysed by 3-isopropylmalate/(R)-2-methylmalate dehydratase small subunit: leuD.
3) (2R,3S)-3-Isopropylmalate => 4-Methyl-2-oxopentanoate. (2R,3S)-3-Isopropylmalate + NAD+ <=> (2S)-2-Isopropyl-3-oxosuccinate + NADH + H+ (R04426, EC 1.1.1.85). Catalysed by 3-isopropylmalate dehydrogenase: leuB (IC580_09925). Then: 4-Methyl-2-oxopentanoate + CO2 <=> (2S)-2-Isopropyl-3-oxosuccinate (R01652). Non-enzymatic.

Further reactions
* (R)-2-Methylmalate => 2-Methylmaleate. (R)-2-Methylmalate <=> 2-Methylmaleate + H2O (R03896, EC 4.2.1.35). Catalysed by 3-isopropylmalate/(R)-2-methylmalate dehydratase small subunit: leuD.
* 2-Methylmaleate => D-erythro-3-Methylmalate. 2-Methylmaleate + H2O <=> D-erythro-3-Methylmalate (R03898, EC 4.2.1.35). Catalysed by 3-isopropylmalate/(R)-2-methylmalate dehydratase small subunit: leuD.
* D-erythro-3-Methylmalate => 2-Oxobutanoate. 2-Oxobutanoate + CO2 + NADH + H+ <=> D-erythro-3-Methylmalate + NAD+ (R00994, EC 1.1.1.85). Catalysed by 3-isopropylmalate dehydrogenase: leuB.

Modules complete in this genome
* Valine/isoleucine biosynthesis, pyruvate => valine / 2-oxobutanoate => isoleucine (M00019)
* Leucine biosynthesis, 2-oxoisovalerate => 2-oxoisocaproate (M00432)
